One subsystem of MegaModel for ASV00074;seqs=453649;samples=728 from 1 members (ModelSEED/MicrobiomeNotebooks), a genome-scale metabolic model of Lachnospiraceae bacterium 5_1_63FAA: 3 reactions and 13 genes.
The model file names no subsystems; reactions are grouped by the subsystem or pathway that their identifiers have in BiGG, VMH, KEGG or MetaCyc, so a group may be only a fragment of its pathway.

1. D-Fructose 1-Phosphate D-Glyceraldehyde-3-Phosphate-Lyase, EC 4.1.2.13
   D-Fructose 1-phosphate <=> Dihydroxyacetone phosphate + D-Glyceraldehyde  (cytosol)
   Genes: 658089.3.peg.1008 or 658089.3.peg.1307 or 658089.3.peg.1360 or 658089.3.peg.1385 or 658089.3.peg.1963 or 658089.3.peg.2156 or 658089.3.peg.491 or 658089.3.peg.515

2. Alpha-galactosidase (EC 3.2.1.22)
   mannotriose (beta-1,4) + H2O <=> D-Galactose + Melibiose  (cytosol)
   Genes: 658089.3.peg.1747

3. L-sorbose 1-phosphate reductase, EC 1.1.1.-
   L-Sorbose 1-phosphate + NADPH <=> NADP+ + D-Sorbitol 6-phosphate  (cytosol)
   Genes: 658089.3.peg.1361 or 658089.3.peg.2137 or (658089.3.peg.2876 and 658089.3.peg.2957)

Subsystem: Fructose and mannose metabolism